# Metabolic pathways - Anaplasma marginale St. Maries (part 1 of 3)
KEGG pathway ama01100
Organism: Anaplasma marginale St. Maries (Prokaryotes > Bacteria > Alphaproteobacteria > Anaplasma)
Derived from the reference map by orthology, which does not show that the pathway is active here.
Class: Pathway map

## Fatty acid biosynthesis, elongation (module M00083, complete in this genome)
1) Acetyl-[acyl-carrier protein] + Malonyl-[acyl-carrier protein] <=> Acetoacetyl-[acp]. Acetyl-[acyl-carrier protein] + Malonyl-[acyl-carrier protein] <=> Acetoacetyl-[acp] + CO2 + Acyl-carrier protein (R04355, EC 2.3.1.179). Catalysed by 3-oxoacyl-[acyl-carrier-protein] synthase II: fabB (AM338).
2) Acetoacetyl-[acp] <=> (3R)-3-Hydroxybutanoyl-[acyl-carrier protein]. (3R)-3-Hydroxybutanoyl-[acyl-carrier protein] + NADP+ <=> Acetoacetyl-[acp] + NADPH + H+ (R04533, EC 1.1.1.100). Catalysed by 3-oxoacyl-[acyl-carrier protein] reductase: fabG (AM584).
3) (3R)-3-Hydroxybutanoyl-[acyl-carrier protein] <=> But-2-enoyl-[acyl-carrier protein]. (3R)-3-Hydroxybutanoyl-[acyl-carrier protein] <=> But-2-enoyl-[acyl-carrier protein] + H2O (R04428, EC 4.2.1.59). Catalysed by 3-hydroxyacyl-[acyl-carrier-protein] dehydratase: fabZ (AM1098).
4) But-2-enoyl-[acyl-carrier protein] <=> Butyryl-[acp]. Butyryl-[acp] + NAD+ <=> But-2-enoyl-[acyl-carrier protein] + NADH + H+ (R04429, EC 1.3.1.9). Catalysed by enoyl-[acyl-carrier protein] reductase I: fabI (AM428); enoyl-[acyl-carrier protein] reductase II: AM237. Alternatively: Butyryl-[acp] + NADP+ <=> But-2-enoyl-[acyl-carrier protein] + NADPH + H+ (R04430, EC 1.3.1.10). Catalysed by enoyl-[acyl-carrier protein] reductase I: fabI.
5) Butyryl-[acp] + Malonyl-[acyl-carrier protein] <=> 3-Oxohexanoyl-[acp]. Butyryl-[acp] + Malonyl-[acyl-carrier protein] <=> 3-Oxohexanoyl-[acp] + CO2 + Acyl-carrier protein (R04952, EC 2.3.1.179). Catalysed by 3-oxoacyl-[acyl-carrier-protein] synthase II: fabB.
6) 3-Oxohexanoyl-[acp] <=> (3R)-3-Hydroxyhexanoyl-[acyl-carrier protein]. (3R)-3-Hydroxyhexanoyl-[acyl-carrier protein] + NADP+ <=> 3-Oxohexanoyl-[acp] + NADPH + H+ (R04953, EC 1.1.1.100). Catalysed by 3-oxoacyl-[acyl-carrier protein] reductase: fabG.
7) (3R)-3-Hydroxyhexanoyl-[acyl-carrier protein] <=> trans-Hex-2-enoyl-[acp]. (3R)-3-Hydroxyhexanoyl-[acyl-carrier protein] <=> trans-Hex-2-enoyl-[acp] + H2O (R04954, EC 4.2.1.59). Catalysed by 3-hydroxyacyl-[acyl-carrier-protein] dehydratase: fabZ.
8) trans-Hex-2-enoyl-[acp] <=> Hexanoyl-[acp]. Hexanoyl-[acp] + NAD+ <=> trans-Hex-2-enoyl-[acp] + NADH + H+ (R04955, EC 1.3.1.9). Catalysed by enoyl-[acyl-carrier protein] reductase I: fabI; enoyl-[acyl-carrier protein] reductase II: AM237. Alternatively: Hexanoyl-[acp] + NADP+ <=> trans-Hex-2-enoyl-[acp] + NADPH + H+ (R04956, EC 1.3.1.10). Catalysed by enoyl-[acyl-carrier protein] reductase I: fabI.
9) Hexanoyl-[acp] + Malonyl-[acyl-carrier protein] <=> 3-Oxooctanoyl-[acp]. Hexanoyl-[acp] + Malonyl-[acyl-carrier protein] <=> 3-Oxooctanoyl-[acp] + CO2 + Acyl-carrier protein (R04957, EC 2.3.1.179). Catalysed by 3-oxoacyl-[acyl-carrier-protein] synthase II: fabB.
10) 3-Oxooctanoyl-[acp] <=> (3R)-3-Hydroxyoctanoyl-[acyl-carrier protein]. (3R)-3-Hydroxyoctanoyl-[acyl-carrier protein] + NADP+ <=> 3-Oxooctanoyl-[acp] + NADPH + H+ (R04536, EC 1.1.1.100). Catalysed by 3-oxoacyl-[acyl-carrier protein] reductase: fabG.
11) (3R)-3-Hydroxyoctanoyl-[acyl-carrier protein] <=> trans-Oct-2-enoyl-[acp]. (3R)-3-Hydroxyoctanoyl-[acyl-carrier protein] <=> trans-Oct-2-enoyl-[acp] + H2O (R04537, EC 4.2.1.59). Catalysed by 3-hydroxyacyl-[acyl-carrier-protein] dehydratase: fabZ.
12) trans-Oct-2-enoyl-[acp] <=> Octanoyl-[acp]. Octanoyl-[acp] + NAD+ <=> trans-Oct-2-enoyl-[acp] + NADH + H+ (R04958, EC 1.3.1.9). Catalysed by enoyl-[acyl-carrier protein] reductase I: fabI; enoyl-[acyl-carrier protein] reductase II: AM237. Alternatively: Octanoyl-[acp] + NADP+ <=> trans-Oct-2-enoyl-[acp] + NADPH + H+ (R04959, EC 1.3.1.10). Catalysed by enoyl-[acyl-carrier protein] reductase I: fabI.
13) Octanoyl-[acp] + Malonyl-[acyl-carrier protein] <=> 3-Oxodecanoyl-[acp]. Octanoyl-[acp] + Malonyl-[acyl-carrier protein] <=> 3-Oxodecanoyl-[acp] + CO2 + Acyl-carrier protein (R04960, EC 2.3.1.179). Catalysed by 3-oxoacyl-[acyl-carrier-protein] synthase II: fabB.
14) 3-Oxodecanoyl-[acp] <=> (3R)-3-Hydroxydecanoyl-[acyl-carrier protein]. (3R)-3-Hydroxydecanoyl-[acyl-carrier protein] + NADP+ <=> 3-Oxodecanoyl-[acp] + NADPH (R04534, EC 1.1.1.100). Catalysed by 3-oxoacyl-[acyl-carrier protein] reductase: fabG.
15) (3R)-3-Hydroxydecanoyl-[acyl-carrier protein] <=> trans-Dec-2-enoyl-[acp]. (3R)-3-Hydroxydecanoyl-[acyl-carrier protein] <=> trans-Dec-2-enoyl-[acp] + H2O (R04535, EC 4.2.1.59). Catalysed by 3-hydroxyacyl-[acyl-carrier-protein] dehydratase: fabZ.
16) trans-Dec-2-enoyl-[acp] <=> Decanoyl-[acp]. Decanoyl-[acp] + NAD+ <=> trans-Dec-2-enoyl-[acp] + NADH + H+ (R04961, EC 1.3.1.9). Catalysed by enoyl-[acyl-carrier protein] reductase I: fabI; enoyl-[acyl-carrier protein] reductase II: AM237. Alternatively: Decanoyl-[acp] + NADP+ <=> trans-Dec-2-enoyl-[acp] + NADPH + H+ (R04962, EC 1.3.1.10). Catalysed by enoyl-[acyl-carrier protein] reductase I: fabI.
17) Decanoyl-[acp] + Malonyl-[acyl-carrier protein] <=> 3-Oxododecanoyl-[acp]. Decanoyl-[acp] + Malonyl-[acyl-carrier protein] <=> 3-Oxododecanoyl-[acp] + CO2 + Acyl-carrier protein (R04963, EC 2.3.1.179). Catalysed by 3-oxoacyl-[acyl-carrier-protein] synthase II: fabB.
18) 3-Oxododecanoyl-[acp] <=> (3R)-3-Hydroxydodecanoyl-[acyl-carrier protein]. (3R)-3-Hydroxydodecanoyl-[acyl-carrier protein] + NADP+ <=> 3-Oxododecanoyl-[acp] + NADPH + H+ (R04964, EC 1.1.1.100). Catalysed by 3-oxoacyl-[acyl-carrier protein] reductase: fabG.
19) (3R)-3-Hydroxydodecanoyl-[acyl-carrier protein] <=> trans-Dodec-2-enoyl-[acp]. (3R)-3-Hydroxydodecanoyl-[acyl-carrier protein] <=> trans-Dodec-2-enoyl-[acp] + H2O (R04965, EC 4.2.1.59). Catalysed by 3-hydroxyacyl-[acyl-carrier-protein] dehydratase: fabZ.
20) trans-Dodec-2-enoyl-[acp] <=> Dodecanoyl-[acyl-carrier protein]. Dodecanoyl-[acyl-carrier protein] + NAD+ <=> trans-Dodec-2-enoyl-[acp] + NADH + H+ (R04724, EC 1.3.1.9). Catalysed by enoyl-[acyl-carrier protein] reductase I: fabI; enoyl-[acyl-carrier protein] reductase II: AM237. Alternatively: Dodecanoyl-[acyl-carrier protein] + NADP+ <=> trans-Dodec-2-enoyl-[acp] + NADPH + H+ (R04725, EC 1.3.1.10). Catalysed by enoyl-[acyl-carrier protein] reductase I: fabI.
21) Dodecanoyl-[acyl-carrier protein] + Malonyl-[acyl-carrier protein] <=> 3-Oxotetradecanoyl-[acp]. Dodecanoyl-[acyl-carrier protein] + Malonyl-[acyl-carrier protein] <=> 3-Oxotetradecanoyl-[acp] + CO2 + Acyl-carrier protein (R04726, EC 2.3.1.179). Catalysed by 3-oxoacyl-[acyl-carrier-protein] synthase II: fabB.
22) 3-Oxotetradecanoyl-[acp] <=> (3R)-3-Hydroxytetradecanoyl-[acyl-carrier protein]. (3R)-3-Hydroxytetradecanoyl-[acyl-carrier protein] + NADP+ <=> 3-Oxotetradecanoyl-[acp] + NADPH + H+ (R04566, EC 1.1.1.100). Catalysed by 3-oxoacyl-[acyl-carrier protein] reductase: fabG.
23) (3R)-3-Hydroxytetradecanoyl-[acyl-carrier protein] <=> trans-Tetradec-2-enoyl-[acp]. (3R)-3-Hydroxytetradecanoyl-[acyl-carrier protein] <=> trans-Tetradec-2-enoyl-[acp] + H2O (R04568, EC 4.2.1.59). Catalysed by 3-hydroxyacyl-[acyl-carrier-protein] dehydratase: fabZ.
24) trans-Tetradec-2-enoyl-[acp] <=> Tetradecanoyl-[acp]. Tetradecanoyl-[acp] + NAD+ <=> trans-Tetradec-2-enoyl-[acp] + NADH + H+ (R04966, EC 1.3.1.9). Catalysed by enoyl-[acyl-carrier protein] reductase I: fabI; enoyl-[acyl-carrier protein] reductase II: AM237. Alternatively: Tetradecanoyl-[acp] + NADP+ <=> trans-Tetradec-2-enoyl-[acp] + NADPH + H+ (R04967, EC 1.3.1.10). Catalysed by enoyl-[acyl-carrier protein] reductase I: fabI.
25) Tetradecanoyl-[acp] + Malonyl-[acyl-carrier protein] <=> 3-Oxohexadecanoyl-[acp]. Tetradecanoyl-[acp] + Malonyl-[acyl-carrier protein] <=> 3-Oxohexadecanoyl-[acp] + CO2 + Acyl-carrier protein (R04968, EC 2.3.1.179). Catalysed by 3-oxoacyl-[acyl-carrier-protein] synthase II: fabB.
26) 3-Oxohexadecanoyl-[acp] <=> (3R)-3-Hydroxypalmitoyl-[acyl-carrier protein]. (3R)-3-Hydroxypalmitoyl-[acyl-carrier protein] + NADP+ <=> 3-Oxohexadecanoyl-[acp] + NADPH + H+ (R04543, EC 1.1.1.100). Catalysed by 3-oxoacyl-[acyl-carrier protein] reductase: fabG.
27) (3R)-3-Hydroxypalmitoyl-[acyl-carrier protein] <=> trans-Hexadec-2-enoyl-[acp]. (3R)-3-Hydroxypalmitoyl-[acyl-carrier protein] <=> trans-Hexadec-2-enoyl-[acp] + H2O (R04544, EC 4.2.1.59). Catalysed by 3-hydroxyacyl-[acyl-carrier-protein] dehydratase: fabZ.
28) trans-Hexadec-2-enoyl-[acp] <=> Hexadecanoyl-[acp]. Hexadecanoyl-[acp] + NAD+ <=> trans-Hexadec-2-enoyl-[acp] + NADH + H+ (R04969, EC 1.3.1.9). Catalysed by enoyl-[acyl-carrier protein] reductase I: fabI; enoyl-[acyl-carrier protein] reductase II: AM237. Alternatively: Hexadecanoyl-[acp] + NADP+ <=> trans-Hexadec-2-enoyl-[acp] + NADPH + H+ (R04970, EC 1.3.1.10). Catalysed by enoyl-[acyl-carrier protein] reductase I: fabI.

## Citrate cycle (TCA cycle, Krebs cycle) (module M00009, complete in this genome)
1) Acetyl-CoA + Oxaloacetate <=> Citrate. Citrate + CoA <=> Acetyl-CoA + H2O + Oxaloacetate (R00351, EC 2.3.3.1). Catalysed by citrate synthase: gltA (AM1187).
2) Citrate <=> Isocitrate. Citrate <=> cis-Aconitate + H2O (R01325, EC 4.2.1.3). Catalysed by aconitate hydratase A / 2-methylisocitrate dehydratase: acnA (AM1032). Then: Isocitrate <=> cis-Aconitate + H2O (R01900, EC 4.2.1.3). Catalysed by aconitate hydratase A / 2-methylisocitrate dehydratase: acnA. Alternatively: Citrate <=> Isocitrate (R01324, EC 4.2.1.3). Catalysed by aconitate hydratase A / 2-methylisocitrate dehydratase: acnA.
3) Isocitrate <=> 2-Oxoglutarate. Isocitrate + NADP+ <=> Oxalosuccinate + NADPH + H+ (R01899, EC 1.1.1.42). Catalysed by isocitrate dehydrogenase: icd (AM1131). Then: Oxalosuccinate <=> 2-Oxoglutarate + CO2 (R00268, EC 1.1.1.42). Catalysed by isocitrate dehydrogenase: icd. Alternatively: Isocitrate + NADP+ <=> 2-Oxoglutarate + CO2 + NADPH + H+ (R00267, EC 1.1.1.42). Catalysed by isocitrate dehydrogenase: icd.
4) 2-Oxoglutarate + Enzyme N6-(lipoyl)lysine => [Dihydrolipoyllysine-residue succinyltransferase] S-succinyldihydrolipoyllysine. 2-Oxoglutarate + Thiamin diphosphate <=> 3-Carboxy-1-hydroxypropyl-ThPP + CO2 (R00621, EC 1.2.4.2). Catalysed by 2-oxoglutarate dehydrogenase E1 component: sucA (AM405). Then: 3-Carboxy-1-hydroxypropyl-ThPP + Enzyme N6-(lipoyl)lysine <=> [Dihydrolipoyllysine-residue succinyltransferase] S-succinyldihydrolipoyllysine + Thiamin diphosphate (R03316, EC 1.2.4.2). Catalysed by 2-oxoglutarate dehydrogenase E1 component: sucA. Alternatively: 2-Oxoglutarate + Enzyme N6-(lipoyl)lysine <=> [Dihydrolipoyllysine-residue succinyltransferase] S-succinyldihydrolipoyllysine + CO2 (R01700, EC 1.2.4.2). Catalysed by 2-oxoglutarate dehydrogenase E1 component: sucA.
5) [Dihydrolipoyllysine-residue succinyltransferase] S-succinyldihydrolipoyllysine => Succinyl-CoA + Enzyme N6-(dihydrolipoyl)lysine. Succinyl-CoA + Enzyme N6-(dihydrolipoyl)lysine <=> CoA + [Dihydrolipoyllysine-residue succinyltransferase] S-succinyldihydrolipoyllysine (R02570, EC 2.3.1.61). Catalysed by 2-oxoglutarate dehydrogenase E2 component (dihydrolipoamide succinyltransferase): sucB (AM1087).
6) Enzyme N6-(dihydrolipoyl)lysine <=> Enzyme N6-(lipoyl)lysine. Enzyme N6-(dihydrolipoyl)lysine + NAD+ <=> Enzyme N6-(lipoyl)lysine + NADH + H+ (R07618, EC 1.8.1.4). Catalysed by dihydrolipoyl dehydrogenase: gor (AM215), lpdA (AM797).
7) Succinyl-CoA <=> Succinate. ATP + Succinate + CoA <=> ADP + Orthophosphate + Succinyl-CoA (R00405, EC 6.2.1.5). Catalysed by succinyl-CoA synthetase alpha subunit: sucD (AM230); succinyl-CoA synthetase beta subunit: sucC (AM231).
8) Succinate <=> Fumarate. Quinone + Succinate <=> Hydroquinone + Fumarate (R02164, EC 1.3.5.1). Catalysed by succinate dehydrogenase flavoprotein subunit: sdhA (AM168); succinate dehydrogenase iron-sulfur subunit: sdhB (AM169); succinate dehydrogenase cytochrome b subunit: sdhC (AM290); succinate dehydrogenase membrane anchor subunit: sdhD (AM292).
9) Fumarate <=> (S)-Malate. (S)-Malate <=> Fumarate + H2O (R01082, EC 4.2.1.2). Catalysed by fumarate hydratase, class II: fumC (AM937).
10) (S)-Malate <=> Oxaloacetate. (S)-Malate + NAD+ <=> Oxaloacetate + NADH + H+ (R00342, EC 1.1.1.37). Catalysed by malate dehydrogenase: mdh (AM564).

## De novo purine biosynthesis, PRPP + glutamine => IMP (module M00048, complete in this genome)
1) 5-Phospho-alpha-D-ribose 1-diphosphate + L-Glutamine <=> 5-Phosphoribosylamine. 5-Phosphoribosylamine + Diphosphate + L-Glutamate <=> L-Glutamine + 5-Phospho-alpha-D-ribose 1-diphosphate + H2O (R01072, EC 2.4.2.14). Catalysed by amidophosphoribosyltransferase: purF (AM1338).
2) 5-Phosphoribosylamine <=> 5'-Phosphoribosylglycinamide. ATP + 5-Phosphoribosylamine + Glycine <=> ADP + Orthophosphate + 5'-Phosphoribosylglycinamide (R04144, EC 6.3.4.13). Catalysed by phosphoribosylamine---glycine ligase: purD (AM1011).
3) 5'-Phosphoribosylglycinamide <=> 5'-Phosphoribosyl-N-formylglycinamide. 10-Formyltetrahydrofolate + 5'-Phosphoribosylglycinamide <=> Tetrahydrofolate + 5'-Phosphoribosyl-N-formylglycinamide (R04325, EC 2.1.2.2). Catalysed by phosphoribosylglycinamide formyltransferase 1: AM957.
4) 5'-Phosphoribosyl-N-formylglycinamide <=> 2-(Formamido)-N1-(5'-phosphoribosyl)acetamidine. ATP + 5'-Phosphoribosyl-N-formylglycinamide + L-Glutamine + H2O <=> ADP + Orthophosphate + 2-(Formamido)-N1-(5'-phosphoribosyl)acetamidine + L-Glutamate (R04463, EC 6.3.5.3). Catalysed by phosphoribosylformylglycinamidine synthase subunit PurQ / glutaminase: purQ (AM960); phosphoribosylformylglycinamidine synthase subunit PurSL: purL (AM973).
5) 2-(Formamido)-N1-(5'-phosphoribosyl)acetamidine <=> Aminoimidazole ribotide. ATP + 2-(Formamido)-N1-(5'-phosphoribosyl)acetamidine <=> ADP + Orthophosphate + Aminoimidazole ribotide (R04208, EC 6.3.3.1). Catalysed by phosphoribosylformylglycinamidine cyclo-ligase: purM (AM983).
6) Aminoimidazole ribotide <=> 5-Carboxyamino-1-(5-phospho-D-ribosyl)imidazole. ATP + Aminoimidazole ribotide + HCO3- <=> ADP + Orthophosphate + 5-Carboxyamino-1-(5-phospho-D-ribosyl)imidazole (R07404, EC 6.3.4.18). Catalysed by 5-(carboxyamino)imidazole ribonucleotide synthase: purK (AM1036).
7) 5-Carboxyamino-1-(5-phospho-D-ribosyl)imidazole <=> 1-(5-Phospho-D-ribosyl)-5-amino-4-imidazolecarboxylate (R07405, EC 5.4.99.18). Catalysed by 5-(carboxyamino)imidazole ribonucleotide mutase: purE (AM001).
8) 1-(5-Phospho-D-ribosyl)-5-amino-4-imidazolecarboxylate <=> 1-(5'-Phosphoribosyl)-5-amino-4-(N-succinocarboxamide)-imidazole. ATP + 1-(5-Phospho-D-ribosyl)-5-amino-4-imidazolecarboxylate + L-Aspartate <=> ADP + Orthophosphate + 1-(5'-Phosphoribosyl)-5-amino-4-(N-succinocarboxamide)-imidazole (R04591, EC 6.3.2.6). Catalysed by phosphoribosylaminoimidazole-succinocarboxamide synthase: purC (AM137).
9) 1-(5'-Phosphoribosyl)-5-amino-4-(N-succinocarboxamide)-imidazole <=> 1-(5'-Phosphoribosyl)-5-amino-4-imidazolecarboxamide. 1-(5'-Phosphoribosyl)-5-amino-4-(N-succinocarboxamide)-imidazole <=> Fumarate + 1-(5'-Phosphoribosyl)-5-amino-4-imidazolecarboxamide (R04559, EC 4.3.2.2). Catalysed by adenylosuccinate lyase: purB (AM384).
10) 1-(5'-Phosphoribosyl)-5-amino-4-imidazolecarboxamide <=> 1-(5'-Phosphoribosyl)-5-formamido-4-imidazolecarboxamide. 10-Formyltetrahydrofolate + 1-(5'-Phosphoribosyl)-5-amino-4-imidazolecarboxamide <=> Tetrahydrofolate + 1-(5'-Phosphoribosyl)-5-formamido-4-imidazolecarboxamide (R04560, EC 2.1.2.3). Catalysed by phosphoribosylaminoimidazolecarboxamide formyltransferase / IMP cyclohydrolase: purH (AM1099).
11) 1-(5'-Phosphoribosyl)-5-formamido-4-imidazolecarboxamide <=> IMP. IMP + H2O <=> 1-(5'-Phosphoribosyl)-5-formamido-4-imidazolecarboxamide (R01127, EC 3.5.4.10). Catalysed by phosphoribosylaminoimidazolecarboxamide formyltransferase / IMP cyclohydrolase: purH.

## Deoxyribonucleotide biosynthesis, ADP/GDP/CDP/UDP => dATP/dGTP/dCTP/dUTP (module M00053, complete in this genome)
1) ADP <=> dADP. dADP + Thioredoxin disulfide + H2O <=> Thioredoxin + ADP (R02017, EC 1.17.4.1). Catalysed by ribonucleoside-diphosphate reductase alpha chain: nrdA (AM860); ribonucleoside-diphosphate reductase beta chain: nrdB (AM483).
2) dADP <=> dATP. ATP + dADP <=> ADP + dATP (R01137, EC 2.7.4.6). Catalysed by nucleoside-diphosphate kinase: ndk (AM1137).
3) New starting compound: GDP <=> dGDP. dGDP + Thioredoxin disulfide + H2O <=> GDP + Thioredoxin (R02019, EC 1.17.4.1). Catalysed by ribonucleoside-diphosphate reductase alpha chain: nrdA; ribonucleoside-diphosphate reductase beta chain: nrdB.
4) dGDP <=> dGTP. ATP + dGDP <=> ADP + dGTP (R01857, EC 2.7.4.6). Catalysed by nucleoside-diphosphate kinase: ndk.
5) New starting compound: CDP <=> dCDP. dCDP + Thioredoxin disulfide + H2O <=> Thioredoxin + CDP (R02024, EC 1.17.4.1). Catalysed by ribonucleoside-diphosphate reductase alpha chain: nrdA; ribonucleoside-diphosphate reductase beta chain: nrdB.
6) dCDP <=> dCTP. ATP + dCDP <=> ADP + dCTP (R02326, EC 2.7.4.6). Catalysed by nucleoside-diphosphate kinase: ndk.
7) New starting compound: UDP <=> dUDP. dUDP + Thioredoxin disulfide + H2O <=> Thioredoxin + UDP (R02018, EC 1.17.4.1). Catalysed by ribonucleoside-diphosphate reductase alpha chain: nrdA; ribonucleoside-diphosphate reductase beta chain: nrdB.
8) dUDP <=> dUTP. ATP + dUDP <=> ADP + dUTP (R02331, EC 2.7.4.6). Catalysed by nucleoside-diphosphate kinase: ndk.

## UDP-MurNAc biosynthesis, Fru-6P => UDP-MurNAc (module M00995, complete in this genome)
1) D-Fructose 6-phosphate <=> D-Glucosamine 6-phosphate. L-Glutamine + D-Fructose 6-phosphate <=> L-Glutamate + D-Glucosamine 6-phosphate (R00768, EC 2.6.1.16). Catalysed by glutamine---fructose-6-phosphate transaminase (isomerizing): glmS (AM1013).
2) D-Glucosamine 6-phosphate <=> alpha-D-Glucosamine 1-phosphate. alpha-D-Glucosamine 1-phosphate <=> D-Glucosamine 6-phosphate (R02060, EC 5.4.2.10). Catalysed by phosphoglucosamine mutase: glmM (AM940).
3) alpha-D-Glucosamine 1-phosphate <=> N-Acetyl-alpha-D-glucosamine 1-phosphate. Acetyl-CoA + alpha-D-Glucosamine 1-phosphate <=> CoA + N-Acetyl-alpha-D-glucosamine 1-phosphate (R05332, EC 2.3.1.157). Catalysed by bifunctional UDP-N-acetylglucosamine pyrophosphorylase / glucosamine-1-phosphate N-acetyltransferase: glmU (AM058).
4) N-Acetyl-alpha-D-glucosamine 1-phosphate <=> UDP-N-acetyl-alpha-D-glucosamine. UTP + N-Acetyl-alpha-D-glucosamine 1-phosphate <=> Diphosphate + UDP-N-acetyl-alpha-D-glucosamine (R00416, EC 2.7.7.23). Catalysed by bifunctional UDP-N-acetylglucosamine pyrophosphorylase / glucosamine-1-phosphate N-acetyltransferase: glmU.
5) UDP-N-acetyl-alpha-D-glucosamine <=> UDP-N-acetyl-3-(1-carboxyvinyl)-D-glucosamine. Phosphoenolpyruvate + UDP-N-acetyl-alpha-D-glucosamine <=> UDP-N-acetyl-3-(1-carboxyvinyl)-D-glucosamine + Orthophosphate (R00660, EC 2.5.1.7). Catalysed by UDP-N-acetylglucosamine 1-carboxyvinyltransferase: murA (AM145).
6) UDP-N-acetyl-3-(1-carboxyvinyl)-D-glucosamine <=> UDP-N-acetylmuramate. UDP-N-acetylmuramate + NAD+ <=> UDP-N-acetyl-3-(1-carboxyvinyl)-D-glucosamine + NADH + H+ (R03191, EC 1.3.1.98). Catalysed by UDP-N-acetylmuramate dehydrogenase: murB (AM701). Alternatively: UDP-N-acetylmuramate + NADP+ <=> UDP-N-acetyl-3-(1-carboxyvinyl)-D-glucosamine + NADPH + H+ (R03192, EC 1.3.1.98). Catalysed by UDP-N-acetylmuramate dehydrogenase: murB.

## Pyrimidine deoxyribonucleotide biosynthesis, UDP => dTTP (module M00938, complete in this genome)
1) UDP <=> dUDP. Reaction R02018 (nrdA, nrdB), as in step 7 of module M00053.
2) dUDP <=> dUTP. Reaction R02331 (ndk), as in step 8 of module M00053.
3) dUTP <=> dUMP. dUTP + H2O <=> dUMP + Diphosphate (R02100, EC 3.6.1.23). Catalysed by dUTP diphosphatase: dut (AM805).
4) dUMP <=> dTMP. 5,10-Methylenetetrahydrofolate + dUMP + NADPH + H+ <=> Tetrahydrofolate + dTMP + NADP+ (R06613, EC 2.1.1.148). Catalysed by thymidylate synthase (FAD): thyl (AM170).
5) dTMP <=> dTDP. ATP + dTMP <=> ADP + dTDP (R02094, EC 2.7.4.9). Catalysed by dTMP kinase: tmk (AM111).
6) dTDP <=> dTTP. ATP + dTDP <=> ADP + dTTP (R02093, EC 2.7.4.6). Catalysed by nucleoside-diphosphate kinase: ndk.

## Guanine ribonucleotide biosynthesis, IMP => GDP,GTP (module M00050, complete in this genome)
1) IMP <=> Xanthosine 5'-phosphate. IMP + NAD+ + H2O <=> Xanthosine 5'-phosphate + NADH + H+ (R01130, EC 1.1.1.205). Catalysed by IMP dehydrogenase: guaB (AM105).
2) Xanthosine 5'-phosphate <=> GMP. ATP + Xanthosine 5'-phosphate + Ammonia <=> AMP + Diphosphate + GMP (R01230, EC 6.3.5.2). Catalysed by GMP synthase (glutamine-hydrolysing): guaA (AM1188). Alternatively: ATP + Xanthosine 5'-phosphate + L-Glutamine + H2O <=> AMP + Diphosphate + GMP + L-Glutamate (R01231, EC 6.3.5.2). Catalysed by GMP synthase (glutamine-hydrolysing): guaA.
3) GMP <=> GDP. ATP + GMP <=> ADP + GDP (R00332, EC 2.7.4.8). Catalysed by guanylate kinase: gmk (AM177).
4) GDP <=> GTP. ATP + GDP <=> ADP + GTP (R00330, EC 2.7.4.6). Catalysed by nucleoside-diphosphate kinase: ndk.

## Pyrimidine ribonucleotide biosynthesis, UMP => UDP/UTP,CDP/CTP (module M00052, complete in this genome)
1) UMP <=> UDP. ATP + UMP <=> ADP + UDP (R00158, EC 2.7.4.22). Catalysed by uridylate kinase: pyrH (AM128).
2) UDP <=> UTP. ATP + UDP <=> ADP + UTP (R00156, EC 2.7.4.6). Catalysed by nucleoside-diphosphate kinase: ndk.
3) UTP <=> CTP. ATP + UTP + Ammonia <=> ADP + Orthophosphate + CTP (R00571, EC 6.3.4.2). Catalysed by CTP synthase: pyrG (AM018). Alternatively: ATP + UTP + L-Glutamine + H2O <=> ADP + Orthophosphate + CTP + L-Glutamate (R00573, EC 6.3.4.2). Catalysed by CTP synthase: pyrG.
4) CTP <=> CDP. ATP + CDP <=> ADP + CTP (R00570, EC 2.7.4.6). Catalysed by nucleoside-diphosphate kinase: ndk.

## Pentose phosphate pathway, non-oxidative phase, fructose-6P => ribose-5P (module M00007, complete in this genome)
1) D-Fructose 6-phosphate + D-Glyceraldehyde 3-phosphate <=> D-Erythrose 4-phosphate + D-Xylulose 5-phosphate (R01067, EC 2.2.1.1). Catalysed by transketolase: tktA (AM852).
2) D-Erythrose 4-phosphate + D-Fructose 6-phosphate <=> Sedoheptulose 7-phosphate + D-Glyceraldehyde 3-phosphate. Sedoheptulose 7-phosphate + D-Glyceraldehyde 3-phosphate <=> D-Erythrose 4-phosphate + D-Fructose 6-phosphate (R08575, EC 2.2.1.2). Catalysed by transaldolase: AM664.
3) Sedoheptulose 7-phosphate + D-Glyceraldehyde 3-phosphate <=> D-Ribose 5-phosphate + D-Xylulose 5-phosphate (R01641, EC 2.2.1.1). Catalysed by transketolase: tktA.
4) D-Xylulose 5-phosphate <=> D-Ribulose 5-phosphate. D-Ribulose 5-phosphate <=> D-Xylulose 5-phosphate (R01529, EC 5.1.3.1). Catalysed by ribulose-phosphate 3-epimerase: rpe (AM1213).
5) D-Ribulose 5-phosphate <=> D-Ribose 5-phosphate. D-Ribose 5-phosphate <=> D-Ribulose 5-phosphate (R01056, EC 5.3.1.6). Catalysed by ribose 5-phosphate isomerase B: rpiB (AM570).

## Biotin biosynthesis, pimeloyl-ACP/CoA => biotin (module M00123, complete in this genome)
1) Pimeloyl-[acyl-carrier protein] <=> 8-Amino-7-oxononanoate. Pimeloyl-[acyl-carrier protein] + L-Alanine <=> 8-Amino-7-oxononanoate + Acyl-carrier protein + CO2 (R10124, EC 2.3.1.47). Catalysed by 8-amino-7-oxononanoate synthase: AM268.
2) New starting compound: Pimeloyl-CoA <=> 8-Amino-7-oxononanoate. Pimeloyl-CoA + L-Alanine <=> 8-Amino-7-oxononanoate + CoA + CO2 (R03210, EC 2.3.1.47). Catalysed by 8-amino-7-oxononanoate synthase: AM268.
3) 8-Amino-7-oxononanoate <=> 7,8-Diaminononanoate. S-Adenosyl-L-methionine + 8-Amino-7-oxononanoate <=> S-Adenosyl-4-methylthio-2-oxobutanoate + 7,8-Diaminononanoate (R03231, EC 2.6.1.62). Catalysed by adenosylmethionine---8-amino-7-oxononanoate aminotransferase: bioA (AM556).
4) 7,8-Diaminononanoate <=> Dethiobiotin. ATP + 7,8-Diaminononanoate + CO2 <=> ADP + Orthophosphate + Dethiobiotin (R03182, EC 6.3.3.3). Catalysed by dethiobiotin synthetase: dtbS (AM1128).
5) Dethiobiotin <=> Biotin. Dethiobiotin + Sulfur donor + 2 S-Adenosyl-L-methionine + 2 e- + 2 H+ <=> Biotin + 2 L-Methionine + 2 5'-Deoxyadenosine (R01078, EC 2.8.1.6). Catalysed by biotin synthase: bioB (AM969).

## Adenine ribonucleotide biosynthesis, IMP => ADP,ATP (module M00049, complete in this genome)
1) IMP <=> N6-(1,2-Dicarboxyethyl)-AMP. GTP + IMP + L-Aspartate <=> GDP + Orthophosphate + N6-(1,2-Dicarboxyethyl)-AMP (R01135, EC 6.3.4.4). Catalysed by adenylosuccinate synthase: purA (AM856).
2) N6-(1,2-Dicarboxyethyl)-AMP <=> AMP. N6-(1,2-Dicarboxyethyl)-AMP <=> Fumarate + AMP (R01083, EC 4.3.2.2). Catalysed by adenylosuccinate lyase: purB.
3) AMP <=> ADP. ATP + AMP <=> 2 ADP (R00127, EC 2.7.4.3). Catalysed by adenylate kinase: adk (AM891).
4) ADP <=> ATP. ATP + NDP <=> ADP + Nucleoside triphosphate (R00331, EC 2.7.4.6). Catalysed by nucleoside-diphosphate kinase: ndk.

## Lipoic acid biosynthesis, plants and bacteria, octanoyl-ACP => dihydrolipoyl-E2/H (module M00881, complete in this genome)
1) Octanoyl-[acp] <=> [Lipoyl-carrier protein E2]-N6-octanoyl-L-lysine. Octanoyl-[acp] + Lipoyl-carrier protein E2 <=> [Lipoyl-carrier protein E2]-N6-octanoyl-L-lysine + Acyl-carrier protein (R12427, EC 2.3.1.181). Catalysed by lipoyl(octanoyl) transferase: lipB (AM941).
2) [Lipoyl-carrier protein E2]-N6-octanoyl-L-lysine <=> Enzyme N6-(dihydrolipoyl)lysine. [Lipoyl-carrier protein E2]-N6-octanoyl-L-lysine + [Fe-S] cluster scaffold protein carrying a [4Fe-4S]2+ cluster + 2 S-Adenosyl-L-methionine + 2 Reduced [2Fe-2S] ferredoxin + 8 H+ <=> Enzyme N6-(dihydrolipoyl)lysine + [Fe-S] cluster scaffold protein + 2 Hydrogen sulfide + 4 Fe2+ + 2 L-Methionine + 2 5'-Deoxyadenosine + 2 Oxidized [2Fe-2S] ferredoxin (R12423, EC 2.8.1.8). Catalysed by lipoyl synthase: lipA (AM820).
3) From the substrate of step 1: Octanoyl-[acp] <=> [Glycine cleavage system H]-N6-octanoyl-L-lysine. Octanoyl-[acp] + Glycine cleavage system H <=> [Glycine cleavage system H]-N6-octanoyl-L-lysine + Acyl-carrier protein (R12428, EC 2.3.1.181). Catalysed by lipoyl(octanoyl) transferase: lipB.
4) [Glycine cleavage system H]-N6-octanoyl-L-lysine <=> Dihydrolipoylprotein. [Glycine cleavage system H]-N6-octanoyl-L-lysine + [Fe-S] cluster scaffold protein carrying a [4Fe-4S]2+ cluster + 2 S-Adenosyl-L-methionine + 2 Reduced [2Fe-2S] ferredoxin + 8 H+ <=> Dihydrolipoylprotein + [Fe-S] cluster scaffold protein + 2 Hydrogen sulfide + 4 Fe2+ + 2 L-Methionine + 2 5'-Deoxyadenosine + 2 Oxidized [2Fe-2S] ferredoxin (R12424, EC 2.8.1.8). Catalysed by lipoyl synthase: lipA.

## Phosphatidylethanolamine (PE) biosynthesis, PA => PS => PE (module M00093, complete in this genome)
1) Phosphatidate <=> CDP-diacylglycerol. CTP + Phosphatidate <=> Diphosphate + CDP-diacylglycerol (R01799, EC 2.7.7.41). Catalysed by phosphatidate cytidylyltransferase: cdsA (AM132).
2) CDP-diacylglycerol <=> Phosphatidylserine. CDP-diacylglycerol + L-Serine <=> CMP + Phosphatidylserine (R01800, EC 2.7.8.8). Catalysed by CDP-diacylglycerol---serine O-phosphatidyltransferase: pssA (AM462).
3) Phosphatidylserine <=> Phosphatidylethanolamine. Phosphatidylserine <=> Phosphatidylethanolamine + CO2 (R02055, EC 4.1.1.65). Catalysed by phosphatidylserine decarboxylase: psd (AM463).

## Glutathione biosynthesis, glutamate => glutathione (module M00118, complete in this genome)
1) L-Glutamate <=> gamma-L-Glutamyl-L-cysteine. ATP + L-Glutamate + L-Cysteine <=> ADP + Orthophosphate + gamma-L-Glutamyl-L-cysteine (R00894, EC 6.3.2.2). Catalysed by glutamate---cysteine ligase: AM1186.
2) gamma-L-Glutamyl-L-cysteine <=> Glutathione. ATP + gamma-L-Glutamyl-L-cysteine + Glycine <=> ADP + Orthophosphate + Glutathione (R00497, EC 6.3.2.3). Catalysed by glutathione synthase: gshB (AM203).

## CAM (Crassulacean acid metabolism), light (module M00169, complete in this genome)
1) (S)-Malate <=> Pyruvate + CO2. (S)-Malate + NADP+ <=> Pyruvate + CO2 + NADPH + H+ (R00216, EC 1.1.1.40). Catalysed by malate dehydrogenase (oxaloacetate-decarboxylating)(NADP+): maeB (AM024).
2) Pyruvate <=> Phosphoenolpyruvate. ATP + Pyruvate + Orthophosphate <=> AMP + Phosphoenolpyruvate + Diphosphate (R00206, EC 2.7.9.1). Catalysed by pyruvate, orthophosphate dikinase: ppdK (AM195).

## Proline degradation, proline => glutamate (module M00970, complete in this genome)
1) L-Proline <=> (S)-1-Pyrroline-5-carboxylate. L-Proline + Quinone <=> (S)-1-Pyrroline-5-carboxylate + Hydroquinone (R01253, EC 1.5.5.2). Catalysed by RHH-type transcriptional regulator, proline utilization regulon repressor / proline dehydrogenase / delta 1-pyrroline-5-carboxylate dehydrogenase: putA (AM583).
2) (S)-1-Pyrroline-5-carboxylate <=> L-Glutamate 5-semialdehyde. L-Glutamate 5-semialdehyde <=> (S)-1-Pyrroline-5-carboxylate + H2O (R03314). Non-enzymatic.
3) L-Glutamate 5-semialdehyde <=> L-Glutamate. L-Glutamate 5-semialdehyde + NADP+ + H2O <=> L-Glutamate + NADPH + H+ (R13148, EC 1.2.1.88). Catalysed by RHH-type transcriptional regulator, proline utilization regulon repressor / proline dehydrogenase / delta 1-pyrroline-5-carboxylate dehydrogenase: putA.

## Reductive pentose phosphate cycle (Calvin cycle) (module M00165, partly present)
1) CO2 + D-Ribulose 1,5-bisphosphate <=> 3-Phospho-D-glycerate. Reaction R00024. No gene is listed for this step.
2) 3-Phospho-D-glycerate <=> 3-Phospho-D-glyceroyl phosphate. ATP + 3-Phospho-D-glycerate <=> ADP + 3-Phospho-D-glyceroyl phosphate (R01512, EC 2.7.2.3). Catalysed by phosphoglycerate kinase: pgk (AM1326).
3) 3-Phospho-D-glyceroyl phosphate <=> D-Glyceraldehyde 3-phosphate. D-Glyceraldehyde 3-phosphate + Orthophosphate + NAD+ <=> 3-Phospho-D-glyceroyl phosphate + NADH + H+ (R01061, EC 1.2.1.12). Catalysed by glyceraldehyde 3-phosphate dehydrogenase (phosphorylating): gapB (AM1283).
4) D-Glyceraldehyde 3-phosphate <=> Glycerone phosphate (R01015, EC 5.3.1.1). Catalysed by triosephosphate isomerase (TIM): tpiA (AM559).
5) D-Glyceraldehyde 3-phosphate + Glycerone phosphate <=> D-Fructose 1,6-bisphosphate. D-Fructose 1,6-bisphosphate <=> Glycerone phosphate + D-Glyceraldehyde 3-phosphate (R01068, EC 4.1.2.13). Catalysed by fructose-bisphosphate aldolase, class I: fbaB (AM1194).
6) D-Fructose 1,6-bisphosphate <=> D-Fructose 6-phosphate. D-Fructose 1,6-bisphosphate + H2O <=> D-Fructose 6-phosphate + Orthophosphate (R00762, EC 3.1.3.11). Catalysed by fructose-1,6-bisphosphatase II: glpX (AM964).
7) D-Fructose 6-phosphate + D-Glyceraldehyde 3-phosphate <=> D-Erythrose 4-phosphate + D-Xylulose 5-phosphate. Reaction R01067 (tktA), as in step 1 of module M00007.
8) D-Erythrose 4-phosphate + Glycerone phosphate <=> Sedoheptulose 1,7-bisphosphate. Sedoheptulose 1,7-bisphosphate <=> Glycerone phosphate + D-Erythrose 4-phosphate (R01829, EC 4.1.2.13). Catalysed by fructose-bisphosphate aldolase, class I: fbaB.
9) From the product of step 7: D-Erythrose 4-phosphate + D-Fructose 6-phosphate <=> Sedoheptulose 7-phosphate + D-Glyceraldehyde 3-phosphate. Reaction R08575 (AM664), as in step 2 of module M00007.
10) From the product of step 8: Sedoheptulose 1,7-bisphosphate <=> Sedoheptulose 7-phosphate. Reaction R01845. No gene is listed for this step.
11) Sedoheptulose 7-phosphate + D-Glyceraldehyde 3-phosphate <=> D-Ribose 5-phosphate + D-Xylulose 5-phosphate. Reaction R01641 (tktA), as in step 3 of module M00007.
12) D-Ribose 5-phosphate <=> D-Ribulose 5-phosphate. Reaction R01056 (rpiB), as in step 5 of module M00007.
13) From the product of step 11: D-Xylulose 5-phosphate <=> D-Ribulose 5-phosphate. Reaction R01529 (rpe), as in step 4 of module M00007.
14) D-Ribulose 5-phosphate <=> D-Ribulose 1,5-bisphosphate. Reaction R01523. No gene is listed for this step.

## Tetrahydrofolate biosynthesis, GTP => THF (module M00126, partly present)
1) GTP <=> Formamidopyrimidine nucleoside triphosphate. GTP + H2O <=> Formamidopyrimidine nucleoside triphosphate (R00428, EC 3.5.4.16). Catalysed by GTP cyclohydrolase IA: folE (AM619).
2) Formamidopyrimidine nucleoside triphosphate <=> 2,5-Diaminopyrimidine nucleoside triphosphate. Formamidopyrimidine nucleoside triphosphate + H2O <=> 2,5-Diaminopyrimidine nucleoside triphosphate + Formate (R05046, EC 3.5.4.16). Catalysed by GTP cyclohydrolase IA: folE.
3) 2,5-Diaminopyrimidine nucleoside triphosphate <=> 2,5-Diamino-6-(5'-triphosphoryl-3',4'-trihydroxy-2'-oxopentyl)-amino-4-oxopyrimidine (R05048, EC 3.5.4.16). Catalysed by GTP cyclohydrolase IA: folE.
